Model Exported from COBRA Toolbox (jzavorskas/GCB_Diatom): Pyruvate metabolism
Organism: an organism or community that the file does not name
22 reactions and 18 genes.

- Acetyl-CoA + Formate <-> CoA + Pyruvate in the vegetative cytoplasm. Acetyl-CoA:formate C-acetyltransferase (EC 2.3.1.54), encoded by A3776_RS06860.
- H2O + ATP + Pyruvate -> Phosphate + AMP + Phosphoenolpyruvate + 3 H+ in the vegetative cytoplasm. ATP:pyruvate,water phosphotransferase (EC 2.7.9.2), encoded by A3776_RS01500 or A3776_RS16060 or A3776_RS18135 or A3776_RS15970.
- H2O + CO2 + Phosphoenolpyruvate -> Phosphate + Oxaloacetate + H+ in the vegetative cytoplasm. phosphate:oxaloacetate carboxy-lyase (adding phosphate;phosphoenolpyruvate-forming) (EC 4.1.1.31), encoded by A3776_RS20435 or A3776_RS07835 or A3776_RS16425.
- (2R)-2-hydroxy-4-oxopentanedioate <-> Pyruvate + Glyoxalate in the vegetative cytoplasm. D-4-Hydroxy-2-oxoglutarate glyoxylate-lyase (EC 4.1.1.3, 4.1.2.14, 4.1.3.16), encoded by A3776_RS10780.
- NADP + L-Malate -> NADPH + CO2 + Pyruvate in the vegetative cytoplasm. (S)-Malate:NADP+ oxidoreductase(oxaloacetate-decarboxylating) (EC 1.1.1.40), encoded by A3776_RS21625.
- H2O + 1,3-Bisphospho-D-glycerate -> Phosphate + H+ + 3-Phosphoglycerate in the vegetative cytoplasm. 3-Phospho-D-glyceroyl phosphate phosphohydrolase (EC 3.6.1.7), encoded by A3776_RS09480.
- H2O + (R)-S-Lactoylglutathione -> GSH + H+ + D-Lactate in the vegetative cytoplasm. (R)-S-Lactoylglutathione hydrolase (EC 3.1.2.6), encoded by A3776_RS08720 or A3776_RS12840 or A3776_RS16165.
- (R)-S-Lactoylglutathione <-> GSH + 2-Oxopropanal in the vegetative cytoplasm. (R)-S-Lactoylglutathione methylglyoxal-lyase (isomerizing) (EC 4.4.1.5), encoded by A3776_RS22105 or A3776_RS02965.
- S-Adenosyl-L-methionine + -Gly- + Reduced-flavodoxins <-> L-Methionine + H+ + 5'-Deoxyadenosine + FMNH + -Gly(.)- in the vegetative cytoplasm. [formate-C-acetyltransferase]-activating enzyme (EC 1.97.1.4), encoded by A3776_RS06855.
- Acetyl-CoA + Formate <-> Pyruvate + CoA in the heterocyst cytoplasm. Acetyl-CoA:formate C-acetyltransferase (EC 2.3.1.54), encoded by A3776_RS06860.
- H2O + ATP + Pyruvate -> Phosphate + 3 H+ + AMP + Phosphoenolpyruvate in the heterocyst cytoplasm. ATP:pyruvate,water phosphotransferase (EC 2.7.9.2), encoded by A3776_RS01500 or A3776_RS16060 or A3776_RS18135 or A3776_RS15970.
- H2O + CO2 + Phosphoenolpyruvate -> Phosphate + H+ + Oxaloacetate in the heterocyst cytoplasm. phosphate:oxaloacetate carboxy-lyase (adding phosphate;phosphoenolpyruvate-forming) (EC 4.1.1.31), encoded by A3776_RS20435 or A3776_RS07835 or A3776_RS16425.
- (2R)-2-hydroxy-4-oxopentanedioate <-> Pyruvate + Glyoxalate in the heterocyst cytoplasm. D-4-Hydroxy-2-oxoglutarate glyoxylate-lyase (EC 4.1.1.3, 4.1.2.14, 4.1.3.16), encoded by A3776_RS10780.
- NADP + L-Malate -> NADPH + CO2 + Pyruvate in the heterocyst cytoplasm. (S)-Malate:NADP+ oxidoreductase(oxaloacetate-decarboxylating) (EC 1.1.1.40), encoded by A3776_RS21625.
- H2O + 1,3-Bisphospho-D-glycerate -> Phosphate + H+ + 3-Phosphoglycerate in the heterocyst cytoplasm. 3-Phospho-D-glyceroyl phosphate phosphohydrolase (EC 3.6.1.7), encoded by A3776_RS09480.
- H2O + (R)-S-Lactoylglutathione -> H+ + GSH + D-Lactate in the heterocyst cytoplasm. (R)-S-Lactoylglutathione hydrolase (EC 3.1.2.6), encoded by A3776_RS08720 or A3776_RS12840 or A3776_RS16165.
- (R)-S-Lactoylglutathione <-> GSH + 2-Oxopropanal in the heterocyst cytoplasm. (R)-S-Lactoylglutathione methylglyoxal-lyase (isomerizing) (EC 4.4.1.5), encoded by A3776_RS22105 or A3776_RS02965.
- S-Adenosyl-L-methionine + -Gly- + Reduced-flavodoxins <-> H+ + L-Methionine + 5'-Deoxyadenosine + FMNH + -Gly(.)- in the heterocyst cytoplasm. [formate-C-acetyltransferase]-activating enzyme (EC 1.97.1.4), encoded by A3776_RS06855.
- ATP + Acetate -> ADP + Acetylphosphate in the vegetative cytoplasm. ATP:acetate phosphotransferase (EC 2.7.2.1, 2.7.2.15), encoded by A3776_RS22320.
- H2O + Acetylphosphate -> Phosphate + Acetate + H+ in the vegetative cytoplasm. Acetyl phosphate phosphohydrolase (EC 3.6.1.7), encoded by A3776_RS09480.
- ATP + Acetate -> ADP + Acetylphosphate in the heterocyst cytoplasm. ATP:acetate phosphotransferase (EC 2.7.2.1, 2.7.2.15), encoded by A3776_RS22320.
- H2O + Acetylphosphate -> Phosphate + H+ + Acetate in the heterocyst cytoplasm. Acetyl phosphate phosphohydrolase (EC 3.6.1.7), encoded by A3776_RS09480.

Genes: A3776_RS01500, A3776_RS16060, A3776_RS18135, A3776_RS15970, A3776_RS06860, A3776_RS21625, A3776_RS22320, A3776_RS09480, A3776_RS20435, A3776_RS07835, A3776_RS16425, A3776_RS08720, A3776_RS12840, A3776_RS16165, A3776_RS22105, A3776_RS02965, A3776_RS10780, A3776_RS06855